Pathway: Fatty acid metabolism - Contarinia nasturtii (swede midge)
KEGG pathway cns01212
Organism: Contarinia nasturtii (swede midge) (Eukaryotes > Animals > Insects > Diptera)
The steps and any description are KEGG's general ones. This genome's genes are matched to them by orthology.
Class: Pathway map

Fatty acid biosynthesis, elongation (module M00083, complete in this genome)
(1) Acetyl-[acyl-carrier protein] + Malonyl-[acyl-carrier protein] => Acetoacetyl-[acp]. Acetyl-[acyl-carrier protein] + Malonyl-[acyl-carrier protein] <=> Acetoacetyl-[acp] + CO2 + Acyl-carrier protein (R04355, EC 2.3.1.179, 2.3.1.85). Catalysed by fatty acid synthase, animal type: 116337764, FASN1 (116340889), 116344296, 116344424, FASN3 (116348279), 116348400, 116348460, 116349479, 116351032, 116351271, 116352489; 3-oxoacyl-[acyl-carrier-protein] synthase II: 116342328.
(2) Acetoacetyl-[acp] => (3R)-3-Hydroxybutanoyl-[acyl-carrier protein]. (3R)-3-Hydroxybutanoyl-[acyl-carrier protein] + NADP+ <=> Acetoacetyl-[acp] + NADPH + H+ (R04533, EC 2.3.1.85). Catalysed by fatty acid synthase, animal type: 116337764, FASN1, 116344296, 116344424, FASN3, 116348400, 116348460, 116349479, 116351032, 116351271, 116352489.
(3) (3R)-3-Hydroxybutanoyl-[acyl-carrier protein] => But-2-enoyl-[acyl-carrier protein]. (3R)-3-Hydroxybutanoyl-[acyl-carrier protein] <=> But-2-enoyl-[acyl-carrier protein] + H2O (R04428, EC 2.3.1.85). Catalysed by fatty acid synthase, animal type: 116337764, FASN1, 116344296, 116344424, FASN3, 116348400, 116348460, 116349479, 116351032, 116351271, 116352489.
(4) But-2-enoyl-[acyl-carrier protein] => Butyryl-[acp]. Butyryl-[acp] + NADP+ <=> But-2-enoyl-[acyl-carrier protein] + NADPH + H+ (R04430, EC 2.3.1.85, 1.3.1.-). Catalysed by fatty acid synthase, animal type: 116337764, FASN1, 116344296, 116344424, FASN3, 116348400, 116348460, 116349479, 116351032, 116351271, 116352489; mitochondrial enoyl-[acyl-carrier protein] reductase / trans-2-enoyl-CoA reductase: 116342136.
(5) Butyryl-[acp] + Malonyl-[acyl-carrier protein] => 3-Oxohexanoyl-[acp]. Butyryl-[acp] + Malonyl-[acyl-carrier protein] <=> 3-Oxohexanoyl-[acp] + CO2 + Acyl-carrier protein (R04952, EC 2.3.1.179, 2.3.1.85). Catalysed by fatty acid synthase, animal type: 116337764, FASN1, 116344296, 116344424, FASN3, 116348400, 116348460, 116349479, 116351032, 116351271, 116352489; 3-oxoacyl-[acyl-carrier-protein] synthase II: 116342328.
(6) 3-Oxohexanoyl-[acp] => (3R)-3-Hydroxyhexanoyl-[acyl-carrier protein]. (3R)-3-Hydroxyhexanoyl-[acyl-carrier protein] + NADP+ <=> 3-Oxohexanoyl-[acp] + NADPH + H+ (R04953, EC 2.3.1.85). Catalysed by fatty acid synthase, animal type: 116337764, FASN1, 116344296, 116344424, FASN3, 116348400, 116348460, 116349479, 116351032, 116351271, 116352489.
(7) (3R)-3-Hydroxyhexanoyl-[acyl-carrier protein] => trans-Hex-2-enoyl-[acp]. (3R)-3-Hydroxyhexanoyl-[acyl-carrier protein] <=> trans-Hex-2-enoyl-[acp] + H2O (R04954, EC 2.3.1.85). Catalysed by fatty acid synthase, animal type: 116337764, FASN1, 116344296, 116344424, FASN3, 116348400, 116348460, 116349479, 116351032, 116351271, 116352489.
(8) trans-Hex-2-enoyl-[acp] => Hexanoyl-[acp]. Hexanoyl-[acp] + NADP+ <=> trans-Hex-2-enoyl-[acp] + NADPH + H+ (R04956, EC 2.3.1.85, 1.3.1.-). Catalysed by fatty acid synthase, animal type: 116337764, FASN1, 116344296, 116344424, FASN3, 116348400, 116348460, 116349479, 116351032, 116351271, 116352489; mitochondrial enoyl-[acyl-carrier protein] reductase / trans-2-enoyl-CoA reductase: 116342136.
(9) Hexanoyl-[acp] + Malonyl-[acyl-carrier protein] => 3-Oxooctanoyl-[acp]. Hexanoyl-[acp] + Malonyl-[acyl-carrier protein] <=> 3-Oxooctanoyl-[acp] + CO2 + Acyl-carrier protein (R04957, EC 2.3.1.179, 2.3.1.85). Catalysed by fatty acid synthase, animal type: 116337764, FASN1, 116344296, 116344424, FASN3, 116348400, 116348460, 116349479, 116351032, 116351271, 116352489; 3-oxoacyl-[acyl-carrier-protein] synthase II: 116342328.
(10) 3-Oxooctanoyl-[acp] => (3R)-3-Hydroxyoctanoyl-[acyl-carrier protein]. (3R)-3-Hydroxyoctanoyl-[acyl-carrier protein] + NADP+ <=> 3-Oxooctanoyl-[acp] + NADPH + H+ (R04536, EC 2.3.1.85). Catalysed by fatty acid synthase, animal type: 116337764, FASN1, 116344296, 116344424, FASN3, 116348400, 116348460, 116349479, 116351032, 116351271, 116352489.
(11) (3R)-3-Hydroxyoctanoyl-[acyl-carrier protein] => trans-Oct-2-enoyl-[acp]. (3R)-3-Hydroxyoctanoyl-[acyl-carrier protein] <=> trans-Oct-2-enoyl-[acp] + H2O (R04537, EC 2.3.1.85). Catalysed by fatty acid synthase, animal type: 116337764, FASN1, 116344296, 116344424, FASN3, 116348400, 116348460, 116349479, 116351032, 116351271, 116352489.
(12) trans-Oct-2-enoyl-[acp] => Octanoyl-[acp]. Octanoyl-[acp] + NADP+ <=> trans-Oct-2-enoyl-[acp] + NADPH + H+ (R04959, EC 2.3.1.85, 1.3.1.-). Catalysed by fatty acid synthase, animal type: 116337764, FASN1, 116344296, 116344424, FASN3, 116348400, 116348460, 116349479, 116351032, 116351271, 116352489; mitochondrial enoyl-[acyl-carrier protein] reductase / trans-2-enoyl-CoA reductase: 116342136.
(13) Octanoyl-[acp] + Malonyl-[acyl-carrier protein] => 3-Oxodecanoyl-[acp]. Octanoyl-[acp] + Malonyl-[acyl-carrier protein] <=> 3-Oxodecanoyl-[acp] + CO2 + Acyl-carrier protein (R04960, EC 2.3.1.179, 2.3.1.85). Catalysed by fatty acid synthase, animal type: 116337764, FASN1, 116344296, 116344424, FASN3, 116348400, 116348460, 116349479, 116351032, 116351271, 116352489; 3-oxoacyl-[acyl-carrier-protein] synthase II: 116342328.
(14) 3-Oxodecanoyl-[acp] => (3R)-3-Hydroxydecanoyl-[acyl-carrier protein]. (3R)-3-Hydroxydecanoyl-[acyl-carrier protein] + NADP+ <=> 3-Oxodecanoyl-[acp] + NADPH (R04534, EC 2.3.1.85). Catalysed by fatty acid synthase, animal type: 116337764, FASN1, 116344296, 116344424, FASN3, 116348400, 116348460, 116349479, 116351032, 116351271, 116352489.
(15) (3R)-3-Hydroxydecanoyl-[acyl-carrier protein] => trans-Dec-2-enoyl-[acp]. (3R)-3-Hydroxydecanoyl-[acyl-carrier protein] <=> trans-Dec-2-enoyl-[acp] + H2O (R04535, EC 2.3.1.85). Catalysed by fatty acid synthase, animal type: 116337764, FASN1, 116344296, 116344424, FASN3, 116348400, 116348460, 116349479, 116351032, 116351271, 116352489.
(16) trans-Dec-2-enoyl-[acp] => Decanoyl-[acp]. Decanoyl-[acp] + NADP+ <=> trans-Dec-2-enoyl-[acp] + NADPH + H+ (R04962, EC 2.3.1.85, 1.3.1.-). Catalysed by fatty acid synthase, animal type: 116337764, FASN1, 116344296, 116344424, FASN3, 116348400, 116348460, 116349479, 116351032, 116351271, 116352489; mitochondrial enoyl-[acyl-carrier protein] reductase / trans-2-enoyl-CoA reductase: 116342136.
(17) Decanoyl-[acp] + Malonyl-[acyl-carrier protein] => 3-Oxododecanoyl-[acp]. Decanoyl-[acp] + Malonyl-[acyl-carrier protein] <=> 3-Oxododecanoyl-[acp] + CO2 + Acyl-carrier protein (R04963, EC 2.3.1.179, 2.3.1.85). Catalysed by fatty acid synthase, animal type: 116337764, FASN1, 116344296, 116344424, FASN3, 116348400, 116348460, 116349479, 116351032, 116351271, 116352489; 3-oxoacyl-[acyl-carrier-protein] synthase II: 116342328.
(18) 3-Oxododecanoyl-[acp] => (3R)-3-Hydroxydodecanoyl-[acyl-carrier protein]. (3R)-3-Hydroxydodecanoyl-[acyl-carrier protein] + NADP+ <=> 3-Oxododecanoyl-[acp] + NADPH + H+ (R04964, EC 2.3.1.85). Catalysed by fatty acid synthase, animal type: 116337764, FASN1, 116344296, 116344424, FASN3, 116348400, 116348460, 116349479, 116351032, 116351271, 116352489.
(19) (3R)-3-Hydroxydodecanoyl-[acyl-carrier protein] => trans-Dodec-2-enoyl-[acp]. (3R)-3-Hydroxydodecanoyl-[acyl-carrier protein] <=> trans-Dodec-2-enoyl-[acp] + H2O (R04965, EC 2.3.1.85). Catalysed by fatty acid synthase, animal type: 116337764, FASN1, 116344296, 116344424, FASN3, 116348400, 116348460, 116349479, 116351032, 116351271, 116352489.
(20) trans-Dodec-2-enoyl-[acp] => Dodecanoyl-[acyl-carrier protein]. Dodecanoyl-[acyl-carrier protein] + NADP+ <=> trans-Dodec-2-enoyl-[acp] + NADPH + H+ (R04725, EC 2.3.1.85, 1.3.1.-). Catalysed by fatty acid synthase, animal type: 116337764, FASN1, 116344296, 116344424, FASN3, 116348400, 116348460, 116349479, 116351032, 116351271, 116352489; mitochondrial enoyl-[acyl-carrier protein] reductase / trans-2-enoyl-CoA reductase: 116342136.
(21) Dodecanoyl-[acyl-carrier protein] + Malonyl-[acyl-carrier protein] => 3-Oxotetradecanoyl-[acp]. Dodecanoyl-[acyl-carrier protein] + Malonyl-[acyl-carrier protein] <=> 3-Oxotetradecanoyl-[acp] + CO2 + Acyl-carrier protein (R04726, EC 2.3.1.179, 2.3.1.85). Catalysed by fatty acid synthase, animal type: 116337764, FASN1, 116344296, 116344424, FASN3, 116348400, 116348460, 116349479, 116351032, 116351271, 116352489; 3-oxoacyl-[acyl-carrier-protein] synthase II: 116342328.
(22) 3-Oxotetradecanoyl-[acp] => (3R)-3-Hydroxytetradecanoyl-[acyl-carrier protein]. (3R)-3-Hydroxytetradecanoyl-[acyl-carrier protein] + NADP+ <=> 3-Oxotetradecanoyl-[acp] + NADPH + H+ (R04566, EC 2.3.1.85). Catalysed by fatty acid synthase, animal type: 116337764, FASN1, 116344296, 116344424, FASN3, 116348400, 116348460, 116349479, 116351032, 116351271, 116352489.
(23) (3R)-3-Hydroxytetradecanoyl-[acyl-carrier protein] => trans-Tetradec-2-enoyl-[acp]. (3R)-3-Hydroxytetradecanoyl-[acyl-carrier protein] <=> trans-Tetradec-2-enoyl-[acp] + H2O (R04568, EC 2.3.1.85). Catalysed by fatty acid synthase, animal type: 116337764, FASN1, 116344296, 116344424, FASN3, 116348400, 116348460, 116349479, 116351032, 116351271, 116352489.
(24) trans-Tetradec-2-enoyl-[acp] => Tetradecanoyl-[acp]. Tetradecanoyl-[acp] + NADP+ <=> trans-Tetradec-2-enoyl-[acp] + NADPH + H+ (R04967, EC 2.3.1.85, 1.3.1.-). Catalysed by fatty acid synthase, animal type: 116337764, FASN1, 116344296, 116344424, FASN3, 116348400, 116348460, 116349479, 116351032, 116351271, 116352489; mitochondrial enoyl-[acyl-carrier protein] reductase / trans-2-enoyl-CoA reductase: 116342136.
(25) Tetradecanoyl-[acp] + Malonyl-[acyl-carrier protein] => 3-Oxohexadecanoyl-[acp]. Tetradecanoyl-[acp] + Malonyl-[acyl-carrier protein] <=> 3-Oxohexadecanoyl-[acp] + CO2 + Acyl-carrier protein (R04968, EC 2.3.1.179, 2.3.1.85). Catalysed by fatty acid synthase, animal type: 116337764, FASN1, 116344296, 116344424, FASN3, 116348400, 116348460, 116349479, 116351032, 116351271, 116352489; 3-oxoacyl-[acyl-carrier-protein] synthase II: 116342328.
(26) 3-Oxohexadecanoyl-[acp] => (3R)-3-Hydroxypalmitoyl-[acyl-carrier protein]. (3R)-3-Hydroxypalmitoyl-[acyl-carrier protein] + NADP+ <=> 3-Oxohexadecanoyl-[acp] + NADPH + H+ (R04543, EC 2.3.1.85). Catalysed by fatty acid synthase, animal type: 116337764, FASN1, 116344296, 116344424, FASN3, 116348400, 116348460, 116349479, 116351032, 116351271, 116352489.
(27) (3R)-3-Hydroxypalmitoyl-[acyl-carrier protein] => trans-Hexadec-2-enoyl-[acp]. (3R)-3-Hydroxypalmitoyl-[acyl-carrier protein] <=> trans-Hexadec-2-enoyl-[acp] + H2O (R04544, EC 2.3.1.85). Catalysed by fatty acid synthase, animal type: 116337764, FASN1, 116344296, 116344424, FASN3, 116348400, 116348460, 116349479, 116351032, 116351271, 116352489.
(28) trans-Hexadec-2-enoyl-[acp] => Hexadecanoyl-[acp]. Hexadecanoyl-[acp] + NADP+ <=> trans-Hexadec-2-enoyl-[acp] + NADPH + H+ (R04970, EC 2.3.1.85, 1.3.1.-). Catalysed by fatty acid synthase, animal type: 116337764, FASN1, 116344296, 116344424, FASN3, 116348400, 116348460, 116349479, 116351032, 116351271, 116352489; mitochondrial enoyl-[acyl-carrier protein] reductase / trans-2-enoyl-CoA reductase: 116342136.

beta-Oxidation (module M00087, complete in this genome)
(1) Palmitoyl-CoA => trans-Hexadec-2-enoyl-CoA. Palmitoyl-CoA + FAD <=> trans-Hexadec-2-enoyl-CoA + FADH2 (R01279, EC 1.3.3.6, 1.3.8.7, 1.3.8.9). Catalysed by acyl-CoA oxidase: ACOX1 (116339341), Acox3 (116344027), 116344870; acyl-CoA dehydrogenase: Mcad (116351479); very long chain acyl-CoA dehydrogenase: Acadvl (116336875).
(2) trans-Hexadec-2-enoyl-CoA <=> (S)-3-Hydroxyhexadecanoyl-CoA. (S)-3-Hydroxyhexadecanoyl-CoA <=> trans-Hexadec-2-enoyl-CoA + H2O (R04738, EC 4.2.1.17). Catalysed by enoyl-CoA hydratase: Echs1 (116352092); enoyl-CoA hydratase / long-chain 3-hydroxyacyl-CoA dehydrogenase: Mtpalpha (116336882).
(3) (S)-3-Hydroxyhexadecanoyl-CoA <=> 3-Oxopalmitoyl-CoA. (S)-3-Hydroxyhexadecanoyl-CoA + NAD+ <=> 3-Oxopalmitoyl-CoA + NADH + H+ (R04737, EC 1.1.1.211, 1.1.1.35). Catalysed by 3-hydroxyacyl-CoA dehydrogenase: 116343335; enoyl-CoA hydratase / long-chain 3-hydroxyacyl-CoA dehydrogenase: Mtpalpha.
(4) 3-Oxopalmitoyl-CoA <=> Tetradecanoyl-CoA + Acetyl-CoA. Tetradecanoyl-CoA + Acetyl-CoA <=> CoA + 3-Oxopalmitoyl-CoA (R03991, EC 2.3.1.16). Catalysed by acetyl-CoA acyltransferase 2: yip2 (116345016); acetyl-CoA acyltransferase: Mtpbeta (116346440).
(5) Tetradecanoyl-CoA => trans-Tetradec-2-enoyl-CoA. Tetradecanoyl-CoA + FAD <=> trans-Tetradec-2-enoyl-CoA + FADH2 (R03990, EC 1.3.3.6, 1.3.8.7, 1.3.8.9). Catalysed by acyl-CoA oxidase: ACOX1, Acox3, 116344870; acyl-CoA dehydrogenase: Mcad; very long chain acyl-CoA dehydrogenase: Acadvl.
(6) trans-Tetradec-2-enoyl-CoA <=> (S)-3-Hydroxytetradecanoyl-CoA. (S)-3-Hydroxytetradecanoyl-CoA <=> trans-Tetradec-2-enoyl-CoA + H2O (R04740, EC 4.2.1.17). Catalysed by enoyl-CoA hydratase: Echs1; enoyl-CoA hydratase / long-chain 3-hydroxyacyl-CoA dehydrogenase: Mtpalpha.
(7) (S)-3-Hydroxytetradecanoyl-CoA <=> 3-Oxotetradecanoyl-CoA. (S)-3-Hydroxytetradecanoyl-CoA + NAD+ <=> 3-Oxotetradecanoyl-CoA + NADH (R04739, EC 1.1.1.211, 1.1.1.35). Catalysed by 3-hydroxyacyl-CoA dehydrogenase: 116343335; enoyl-CoA hydratase / long-chain 3-hydroxyacyl-CoA dehydrogenase: Mtpalpha.
(8) 3-Oxotetradecanoyl-CoA <=> Lauroyl-CoA + Acetyl-CoA. Lauroyl-CoA + Acetyl-CoA <=> CoA + 3-Oxotetradecanoyl-CoA (R03858, EC 2.3.1.16). Catalysed by acetyl-CoA acyltransferase 2: yip2; acetyl-CoA acyltransferase: Mtpbeta.
(9) Lauroyl-CoA => 2-trans-Dodecenoyl-CoA. Lauroyl-CoA + FAD <=> 2-trans-Dodecenoyl-CoA + FADH2 (R03857, EC 1.3.3.6, 1.3.8.7). Catalysed by acyl-CoA oxidase: ACOX1, Acox3, 116344870; acyl-CoA dehydrogenase: Mcad.
(10) 2-trans-Dodecenoyl-CoA <=> (S)-3-Hydroxydodecanoyl-CoA. (S)-3-Hydroxydodecanoyl-CoA <=> 2-trans-Dodecenoyl-CoA + H2O (R04170, EC 4.2.1.17). Catalysed by enoyl-CoA hydratase: Echs1; enoyl-CoA hydratase / long-chain 3-hydroxyacyl-CoA dehydrogenase: Mtpalpha.
(11) (S)-3-Hydroxydodecanoyl-CoA <=> 3-Oxododecanoyl-CoA. (S)-3-Hydroxydodecanoyl-CoA + NAD+ <=> 3-Oxododecanoyl-CoA + NADH + H+ (R04741, EC 1.1.1.211, 1.1.1.35). Catalysed by 3-hydroxyacyl-CoA dehydrogenase: 116343335; enoyl-CoA hydratase / long-chain 3-hydroxyacyl-CoA dehydrogenase: Mtpalpha.
(12) 3-Oxododecanoyl-CoA <=> Decanoyl-CoA + Acetyl-CoA. Decanoyl-CoA + Acetyl-CoA <=> CoA + 3-Oxododecanoyl-CoA (R04742, EC 2.3.1.16). Catalysed by acetyl-CoA acyltransferase 2: yip2; acetyl-CoA acyltransferase: Mtpbeta.
(13) Decanoyl-CoA => trans-Dec-2-enoyl-CoA. Decanoyl-CoA + FAD <=> trans-Dec-2-enoyl-CoA + FADH2 (R04754, EC 1.3.3.6, 1.3.8.7). Catalysed by acyl-CoA oxidase: ACOX1, Acox3, 116344870; acyl-CoA dehydrogenase: Mcad.
(14) trans-Dec-2-enoyl-CoA <=> (S)-Hydroxydecanoyl-CoA. (S)-Hydroxydecanoyl-CoA <=> trans-Dec-2-enoyl-CoA + H2O (R04744, EC 4.2.1.17). Catalysed by enoyl-CoA hydratase: Echs1; enoyl-CoA hydratase / long-chain 3-hydroxyacyl-CoA dehydrogenase: Mtpalpha.
(15) (S)-Hydroxydecanoyl-CoA <=> 3-Oxodecanoyl-CoA. (S)-Hydroxydecanoyl-CoA + NAD+ <=> 3-Oxodecanoyl-CoA + NADH + H+ (R04743, EC 1.1.1.211, 1.1.1.35). Catalysed by 3-hydroxyacyl-CoA dehydrogenase: 116343335; enoyl-CoA hydratase / long-chain 3-hydroxyacyl-CoA dehydrogenase: Mtpalpha.
(16) 3-Oxodecanoyl-CoA <=> Octanoyl-CoA + Acetyl-CoA. Octanoyl-CoA + Acetyl-CoA <=> CoA + 3-Oxodecanoyl-CoA (R03778, EC 2.3.1.16). Catalysed by acetyl-CoA acyltransferase 2: yip2; acetyl-CoA acyltransferase: Mtpbeta.
(17) Octanoyl-CoA => trans-Oct-2-enoyl-CoA. Octanoyl-CoA + FAD <=> trans-Oct-2-enoyl-CoA + FADH2 (R03777, EC 1.3.3.6, 1.3.8.7). Catalysed by acyl-CoA oxidase: ACOX1, Acox3, 116344870; acyl-CoA dehydrogenase: Mcad.
(18) trans-Oct-2-enoyl-CoA <=> (S)-3-Hydroxyoctanoyl-CoA. (S)-3-Hydroxyoctanoyl-CoA <=> trans-Oct-2-enoyl-CoA + H2O (R04746, EC 4.2.1.17). Catalysed by enoyl-CoA hydratase: Echs1; enoyl-CoA hydratase / long-chain 3-hydroxyacyl-CoA dehydrogenase: Mtpalpha.
(19) (S)-3-Hydroxyoctanoyl-CoA <=> 3-Oxooctanoyl-CoA. (S)-3-Hydroxyoctanoyl-CoA + NAD+ <=> 3-Oxooctanoyl-CoA + NADH + H+ (R04745, EC 1.1.1.211, 1.1.1.35). Catalysed by 3-hydroxyacyl-CoA dehydrogenase: 116343335; enoyl-CoA hydratase / long-chain 3-hydroxyacyl-CoA dehydrogenase: Mtpalpha.
(20) 3-Oxooctanoyl-CoA <=> Hexanoyl-CoA + Acetyl-CoA. Hexanoyl-CoA + Acetyl-CoA <=> CoA + 3-Oxooctanoyl-CoA (R04747, EC 2.3.1.16). Catalysed by acetyl-CoA acyltransferase 2: yip2; acetyl-CoA acyltransferase: Mtpbeta.
(21) Hexanoyl-CoA => trans-Hex-2-enoyl-CoA. Hexanoyl-CoA + FAD <=> trans-Hex-2-enoyl-CoA + FADH2 (R04751, EC 1.3.3.6, 1.3.8.1, 1.3.8.5, 1.3.8.7). Catalysed by acyl-CoA oxidase: ACOX1, Acox3, 116344870; butyryl-CoA dehydrogenase: 116346387, Arc42 (116349695); acyl-CoA dehydrogenase: Mcad; short-chain 2-methylacyl-CoA dehydrogenase: 116344277.
(22) trans-Hex-2-enoyl-CoA <=> (S)-Hydroxyhexanoyl-CoA. (S)-Hydroxyhexanoyl-CoA <=> trans-Hex-2-enoyl-CoA + H2O (R04749, EC 4.2.1.17). Catalysed by enoyl-CoA hydratase: Echs1; enoyl-CoA hydratase / long-chain 3-hydroxyacyl-CoA dehydrogenase: Mtpalpha.
(23) (S)-Hydroxyhexanoyl-CoA <=> 3-Oxohexanoyl-CoA. (S)-Hydroxyhexanoyl-CoA + NAD+ <=> 3-Oxohexanoyl-CoA + NADH + H+ (R04748, EC 1.1.1.211, 1.1.1.35). Catalysed by 3-hydroxyacyl-CoA dehydrogenase: 116343335; enoyl-CoA hydratase / long-chain 3-hydroxyacyl-CoA dehydrogenase: Mtpalpha.
(24) 3-Oxohexanoyl-CoA <=> Butanoyl-CoA + Acetyl-CoA. Acetyl-CoA + Butanoyl-CoA <=> CoA + 3-Oxohexanoyl-CoA (R01177, EC 2.3.1.16, 2.3.1.9). Catalysed by acetyl-CoA C-acetyltransferase: Acat2 (116342877), 116344007, Acat1 (116345612); acetyl-CoA acyltransferase 2: yip2; acetyl-CoA acyltransferase: Mtpbeta.
(25) Butanoyl-CoA <=> Crotonoyl-CoA. Butanoyl-CoA + FAD <=> FADH2 + Crotonoyl-CoA (R01175, EC 1.3.3.6, 1.3.8.1, 1.3.8.7). Catalysed by acyl-CoA oxidase: ACOX1, Acox3, 116344870; butyryl-CoA dehydrogenase: 116346387, Arc42; acyl-CoA dehydrogenase: Mcad; short-chain 2-methylacyl-CoA dehydrogenase: 116344277.
(26) Crotonoyl-CoA <=> (S)-3-Hydroxybutanoyl-CoA. (S)-3-Hydroxybutanoyl-CoA <=> Crotonoyl-CoA + H2O (R03026, EC 4.2.1.17). Catalysed by enoyl-CoA hydratase: Echs1; enoyl-CoA hydratase / long-chain 3-hydroxyacyl-CoA dehydrogenase: Mtpalpha.
(27) (S)-3-Hydroxybutanoyl-CoA <=> Acetoacetyl-CoA. (S)-3-Hydroxybutanoyl-CoA + NAD+ <=> Acetoacetyl-CoA + NADH + H+ (R01975, EC 1.1.1.35). Catalysed by 3-hydroxyacyl-CoA dehydrogenase: 116343335.
(28) Acetoacetyl-CoA <=> Acetyl-CoA. 2 Acetyl-CoA <=> CoA + Acetoacetyl-CoA (R00238, EC 2.3.1.16, 2.3.1.9). Catalysed by acetyl-CoA C-acetyltransferase: Acat2, 116344007, Acat1; acetyl-CoA acyltransferase 2: yip2; acetyl-CoA acyltransferase: Mtpbeta.

Fatty acid elongation in mitochondria (module M00085, complete in this genome)
(1) Acyl-CoA + Acetyl-CoA => 3-Oxoacyl-CoA. Acyl-CoA + Acetyl-CoA <=> CoA + 3-Oxoacyl-CoA (R00391, EC 2.3.1.16). Catalysed by acetyl-CoA acyltransferase 2: yip2; acetyl-CoA acyltransferase: Mtpbeta.
(2) 3-Oxoacyl-CoA => (3S)-3-Hydroxyacyl-CoA. (3S)-3-Hydroxyacyl-CoA + NAD+ <=> 3-Oxoacyl-CoA + NADH + H+ (R01778, EC 1.1.1.211, 1.1.1.35). Catalysed by 3-hydroxyacyl-CoA dehydrogenase: 116343335; enoyl-CoA hydratase / long-chain 3-hydroxyacyl-CoA dehydrogenase: Mtpalpha.
(3) (3S)-3-Hydroxyacyl-CoA => trans-2,3-Dehydroacyl-CoA. (3S)-3-Hydroxyacyl-CoA <=> trans-2,3-Dehydroacyl-CoA + H2O (R02685, EC 4.2.1.17). Catalysed by enoyl-CoA hydratase: Echs1; enoyl-CoA hydratase / long-chain 3-hydroxyacyl-CoA dehydrogenase: Mtpalpha.
(4) trans-2,3-Dehydroacyl-CoA => Acyl-CoA. Acyl-CoA + NADP+ <=> trans-2,3-Dehydroacyl-CoA + NADPH + H+ (R07162, EC 1.3.1.38). Catalysed by mitochondrial enoyl-[acyl-carrier protein] reductase / trans-2-enoyl-CoA reductase: 116342136.
(5) From the substrate of step 1: Butanoyl-CoA + Acetyl-CoA <=> 3-Oxohexanoyl-CoA. Reaction R01177 (Acat2, 116344007, Acat1, yip2, Mtpbeta), as in step 24 of module M00087.
(6) 3-Oxohexanoyl-CoA <=> (S)-Hydroxyhexanoyl-CoA. Reaction R04748 (116343335, Mtpalpha), as in step 23 of module M00087.
(7) (S)-Hydroxyhexanoyl-CoA <=> trans-Hex-2-enoyl-CoA. Reaction R04749 (Echs1, Mtpalpha), as in step 22 of module M00087.
(8) trans-Hex-2-enoyl-CoA => Hexanoyl-CoA. trans-Hex-2-enoyl-CoA + NADPH + H+ <=> Hexanoyl-CoA + NADP+ (R06985, EC 1.3.1.38). Catalysed by mitochondrial enoyl-[acyl-carrier protein] reductase / trans-2-enoyl-CoA reductase: 116342136.
(9) Hexanoyl-CoA + Acetyl-CoA <=> 3-Oxooctanoyl-CoA. Reaction R04747 (yip2, Mtpbeta), as in step 20 of module M00087.
(10) 3-Oxooctanoyl-CoA <=> (S)-3-Hydroxyoctanoyl-CoA. Reaction R04745 (116343335, Mtpalpha), as in step 19 of module M00087.
(11) (S)-3-Hydroxyoctanoyl-CoA <=> trans-Oct-2-enoyl-CoA. Reaction R04746 (Echs1, Mtpalpha), as in step 18 of module M00087.
(12) trans-Oct-2-enoyl-CoA => Octanoyl-CoA. Octanoyl-CoA + NADP+ <=> trans-Oct-2-enoyl-CoA + NADPH + H+ (R03776, EC 1.3.1.38). Catalysed by mitochondrial enoyl-[acyl-carrier protein] reductase / trans-2-enoyl-CoA reductase: 116342136.
(13) Octanoyl-CoA + Acetyl-CoA <=> 3-Oxodecanoyl-CoA. Reaction R03778 (yip2, Mtpbeta), as in step 16 of module M00087.
(14) 3-Oxodecanoyl-CoA <=> (S)-Hydroxydecanoyl-CoA. Reaction R04743 (116343335, Mtpalpha), as in step 15 of module M00087.
(15) (S)-Hydroxydecanoyl-CoA <=> trans-Dec-2-enoyl-CoA. Reaction R04744 (Echs1, Mtpalpha), as in step 14 of module M00087.
(16) trans-Dec-2-enoyl-CoA => Decanoyl-CoA. Decanoyl-CoA + NADP+ <=> trans-Dec-2-enoyl-CoA + NADPH + H+ (R04753, EC 1.3.1.38). Catalysed by mitochondrial enoyl-[acyl-carrier protein] reductase / trans-2-enoyl-CoA reductase: 116342136.
(17) Decanoyl-CoA + Acetyl-CoA <=> 3-Oxododecanoyl-CoA. Reaction R04742 (yip2, Mtpbeta), as in step 12 of module M00087.
(18) 3-Oxododecanoyl-CoA <=> (S)-3-Hydroxydodecanoyl-CoA. Reaction R04741 (116343335, Mtpalpha), as in step 11 of module M00087.
(19) (S)-3-Hydroxydodecanoyl-CoA <=> 2-trans-Dodecenoyl-CoA. Reaction R04170 (Echs1, Mtpalpha), as in step 10 of module M00087.
(20) 2-trans-Dodecenoyl-CoA => Lauroyl-CoA. Lauroyl-CoA + NADP+ <=> 2-trans-Dodecenoyl-CoA + NADPH + H+ (R03856, EC 1.3.1.38). Catalysed by mitochondrial enoyl-[acyl-carrier protein] reductase / trans-2-enoyl-CoA reductase: 116342136.
(21) Lauroyl-CoA + Acetyl-CoA <=> 3-Oxotetradecanoyl-CoA. Reaction R03858 (yip2, Mtpbeta), as in step 8 of module M00087.
(22) 3-Oxotetradecanoyl-CoA <=> (S)-3-Hydroxytetradecanoyl-CoA. Reaction R04739 (116343335, Mtpalpha), as in step 7 of module M00087.
(23) (S)-3-Hydroxytetradecanoyl-CoA <=> trans-Tetradec-2-enoyl-CoA. Reaction R04740 (Echs1, Mtpalpha), as in step 6 of module M00087.
(24) trans-Tetradec-2-enoyl-CoA => Tetradecanoyl-CoA. Tetradecanoyl-CoA + NADP+ <=> trans-Tetradec-2-enoyl-CoA + NADPH + H+ (R03989, EC 1.3.1.38). Catalysed by mitochondrial enoyl-[acyl-carrier protein] reductase / trans-2-enoyl-CoA reductase: 116342136.
(25) Tetradecanoyl-CoA + Acetyl-CoA <=> 3-Oxopalmitoyl-CoA. Reaction R03991 (yip2, Mtpbeta), as in step 4 of module M00087.
(26) 3-Oxopalmitoyl-CoA <=> (S)-3-Hydroxyhexadecanoyl-CoA. Reaction R04737 (116343335, Mtpalpha), as in step 3 of module M00087.
(27) (S)-3-Hydroxyhexadecanoyl-CoA <=> trans-Hexadec-2-enoyl-CoA. Reaction R04738 (Echs1, Mtpalpha), as in step 2 of module M00087.
(28) trans-Hexadec-2-enoyl-CoA => Palmitoyl-CoA. Palmitoyl-CoA + NADP+ <=> trans-Hexadec-2-enoyl-CoA + NADPH + H+ (R01278, EC 1.3.1.38). Catalysed by mitochondrial enoyl-[acyl-carrier protein] reductase / trans-2-enoyl-CoA reductase: 116342136.

beta-Oxidation, peroxisome, VLCFA (module M00861, complete in this genome)
(1) (6Z,9Z,12Z,15Z,18Z,21Z)-Tetracosahexaenoyl-CoA => (2E,6Z,9Z,12Z,15Z,18Z,21Z)-Tetracosaheptaenoyl-CoA. (6Z,9Z,12Z,15Z,18Z,21Z)-Tetracosahexaenoyl-CoA + Oxygen <=> (2E,6Z,9Z,12Z,15Z,18Z,21Z)-Tetracosaheptaenoyl-CoA + Hydrogen peroxide (R07934, EC 1.3.3.6). Catalysed by acyl-CoA oxidase: ACOX1, Acox3, 116344870.
(2) (2E,6Z,9Z,12Z,15Z,18Z,21Z)-Tetracosaheptaenoyl-CoA => (3R,6Z,9Z,12Z,15Z,18Z,21Z)-3-Hydroxytetracosahexaenoyl-CoA. (3R,6Z,9Z,12Z,15Z,18Z,21Z)-3-Hydroxytetracosahexaenoyl-CoA <=> (2E,6Z,9Z,12Z,15Z,18Z,21Z)-Tetracosaheptaenoyl-CoA + H2O (R07935, EC 4.2.1.119). Catalysed by (3R)-3-hydroxyacyl-CoA dehydrogenase / 3a,7a,12a-trihydroxy-5b-cholest-24-enoyl-CoA hydratase / enoyl-CoA hydratase 2: Mfe2 (116337519).
(3) (3R,6Z,9Z,12Z,15Z,18Z,21Z)-3-Hydroxytetracosahexaenoyl-CoA => (6Z,9Z,12Z,15Z,18Z,21Z)-3-Oxotetracosahexaenoyl-CoA. (3R,6Z,9Z,12Z,15Z,18Z,21Z)-3-Hydroxytetracosahexaenoyl-CoA + NAD+ <=> (6Z,9Z,12Z,15Z,18Z,21Z)-3-Oxotetracosahexaenoyl-CoA + NADH + H+ (R07936, EC 1.1.1.-). Catalysed by (3R)-3-hydroxyacyl-CoA dehydrogenase / 3a,7a,12a-trihydroxy-5b-cholest-24-enoyl-CoA hydratase / enoyl-CoA hydratase 2: Mfe2.
(4) (6Z,9Z,12Z,15Z,18Z,21Z)-3-Oxotetracosahexaenoyl-CoA => (4Z,7Z,10Z,13Z,16Z,19Z)-Docosahexaenoyl-CoA. (4Z,7Z,10Z,13Z,16Z,19Z)-Docosahexaenoyl-CoA + Acetyl-CoA <=> CoA + (6Z,9Z,12Z,15Z,18Z,21Z)-3-Oxotetracosahexaenoyl-CoA (R07937, EC 2.3.1.176). Catalysed by sterol carrier protein 2: ScpX (116346416).
(5) New starting compound: (6Z,9Z,12Z,15Z,18Z)-Tetracosapentaenoyl-CoA => (2E,6Z,9Z,12Z,15Z,18Z)-Tetracosahexaenoyl-CoA. (6Z,9Z,12Z,15Z,18Z)-Tetracosapentaenoyl-CoA + Oxygen <=> (2E,6Z,9Z,12Z,15Z,18Z)-Tetracosahexaenoyl-CoA + Hydrogen peroxide (R07950, EC 1.3.3.6). Catalysed by acyl-CoA oxidase: ACOX1, Acox3, 116344870.
(6) (2E,6Z,9Z,12Z,15Z,18Z)-Tetracosahexaenoyl-CoA => (3R,6Z,9Z,12Z,15Z,18Z)-3-Hydroxytetracosapentaenoyl-CoA. (3R,6Z,9Z,12Z,15Z,18Z)-3-Hydroxytetracosapentaenoyl-CoA <=> (2E,6Z,9Z,12Z,15Z,18Z)-Tetracosahexaenoyl-CoA + H2O (R07951, EC 4.2.1.119). Catalysed by (3R)-3-hydroxyacyl-CoA dehydrogenase / 3a,7a,12a-trihydroxy-5b-cholest-24-enoyl-CoA hydratase / enoyl-CoA hydratase 2: Mfe2.
(7) (3R,6Z,9Z,12Z,15Z,18Z)-3-Hydroxytetracosapentaenoyl-CoA => (6Z,9Z,12Z,15Z,18Z)-3-Oxotetracosapentaenoyl-CoA. (3R,6Z,9Z,12Z,15Z,18Z)-3-Hydroxytetracosapentaenoyl-CoA + NAD+ <=> (6Z,9Z,12Z,15Z,18Z)-3-Oxotetracosapentaenoyl-CoA + NADH + H+ (R07952, EC 1.1.1.-). Catalysed by (3R)-3-hydroxyacyl-CoA dehydrogenase / 3a,7a,12a-trihydroxy-5b-cholest-24-enoyl-CoA hydratase / enoyl-CoA hydratase 2: Mfe2.
(8) (6Z,9Z,12Z,15Z,18Z)-3-Oxotetracosapentaenoyl-CoA => (4Z,7Z,10Z,13Z,16Z)-Docosapentaenoyl-CoA. (4Z,7Z,10Z,13Z,16Z)-Docosapentaenoyl-CoA + Acetyl-CoA <=> CoA + (6Z,9Z,12Z,15Z,18Z)-3-Oxotetracosapentaenoyl-CoA (R07953, EC 2.3.1.176). Catalysed by sterol carrier protein 2: ScpX.

Fatty acid biosynthesis, initiation (module M00082, complete in this genome)
(1) Acetyl-CoA => Malonyl-CoA. ATP + Acetyl-CoA + HCO3- <=> ADP + Orthophosphate + Malonyl-CoA (R00742, EC 6.4.1.2). Catalysed by acetyl-CoA carboxylase / biotin carboxylase 1: ACC (116351081).
(2) Malonyl-CoA => Malonyl-[acyl-carrier protein]. Malonyl-CoA + Acyl-carrier protein <=> CoA + Malonyl-[acyl-carrier protein] (R01626, EC 2.3.1.39, 2.3.1.85). Catalysed by [acyl-carrier-protein] S-malonyltransferase: 116337661, 116337665; fatty acid synthase, animal type: 116337764, FASN1, 116344296, 116344424, FASN3, 116348400, 116348460, 116349479, 116351032, 116351271, 116352489.
(3) From the substrate of step 1: Acetyl-CoA => Acetyl-[acyl-carrier protein]. Acetyl-CoA + Acyl-carrier protein <=> CoA + Acetyl-[acyl-carrier protein] (R01624, EC 2.3.1.85). Catalysed by fatty acid synthase, animal type: 116337764, FASN1, 116344296, 116344424, FASN3, 116348400, 116348460, 116349479, 116351032, 116351271, 116352489.
(4) Acetyl-[acyl-carrier protein] + Malonyl-[acyl-carrier protein] => Acetoacetyl-[acp]. Reaction R04355 (116337764, FASN1, 116344296, 116344424, FASN3, 116348400, 116348460, 116349479, 116351032, 116351271, 116352489, 116342328), as in step 1 of module M00083.

Further reactions
Hexadecanoic acid => Palmitoyl-CoA. ATP + Hexadecanoic acid + CoA <=> AMP + Palmitoyl-CoA + Diphosphate (R01280, EC 6.2.1.3). Catalysed by long-chain-fatty-acid---CoA ligase: 116341526, Acsl (116344976), 116346672.
Hexadecanoyl-[acp] => Hexadecanoic acid. Hexadecanoyl-[acp] + H2O <=> Acyl-carrier protein + Hexadecanoic acid (R01706, EC 2.3.1.85). Catalysed by fatty acid synthase, animal type: 116337764, FASN1, 116344296, 116344424, FASN3, 116348400, 116348460, 116349479, 116351032, 116351271, 116352489.
Hexadecanoyl-[acp] => 3-Oxostearoyl-[acp]. Hexadecanoyl-[acp] + Malonyl-[acyl-carrier protein] <=> 3-Oxostearoyl-[acp] + Acyl-carrier protein + CO2 (R07762, EC 2.3.1.179, 2.3.1.199). Catalysed by 3-oxoacyl-[acyl-carrier-protein] synthase II: 116342328; elongation of very long chain fatty acids protein 6: Baldspot (116342855).
Palmitoyl-CoA => Hexadecanoic acid. Palmitoyl-CoA + H2O <=> CoA + Hexadecanoic acid (R01274, EC 3.1.2.22). Catalysed by palmitoyl-protein thioesterase: Ppt2 (116338075), Ppt1 (116346333).
Palmitoyl-CoA => 3-Oxostearoyl-CoA. Malonyl-CoA + Palmitoyl-CoA <=> 3-Oxostearoyl-CoA + CoA + CO2 (R07758, EC 2.3.1.199). Catalysed by elongation of very long chain fatty acids protein 6: Baldspot.
3-Oxostearoyl-CoA => 3-Hydroxyoctadecanoyl-CoA. 3-Oxostearoyl-CoA + NADPH + H+ <=> 3-Hydroxyoctadecanoyl-CoA + NADP+ (R07759, EC 1.1.1.330). Catalysed by 17beta-estradiol 17-dehydrogenase / very-long-chain 3-oxoacyl-CoA reductase: spidey (116341934).
3-Hydroxyoctadecanoyl-CoA => (2E)-Octadecenoyl-CoA. 3-Hydroxyoctadecanoyl-CoA <=> (2E)-Octadecenoyl-CoA + H2O (R07760, EC 4.2.1.134). Catalysed by very-long-chain (3R)-3-hydroxyacyl-CoA dehydratase: Hacd1 (116342436), Hacd2 (116344453).
(2E)-Octadecenoyl-CoA => Stearoyl-CoA. (2E)-Octadecenoyl-CoA + NADPH + H+ <=> Stearoyl-CoA + NADP+ (R07761, EC 1.3.1.93). Catalysed by very-long-chain enoyl-CoA reductase: Sc2 (116351695).
Links Stearoyl-CoA and Oleoyl-CoA. Stearoyl-CoA + 2 Ferrocytochrome b5 + Oxygen + 2 H+ <=> Oleoyl-CoA + 2 Ferricytochrome b5 + 2 H2O (R02222, EC 1.14.19.1). Catalysed by stearoyl-CoA desaturase (Delta-9 desaturase): 116338604, 116339167, 116339346, 116345618, 116345995, 116345996, 116345997.
L-Palmitoylcarnitine => Palmitoyl-CoA. Palmitoyl-CoA + L-Carnitine <=> CoA + L-Palmitoylcarnitine (R01923, EC 2.3.1.21). Catalysed by carnitine O-palmitoyltransferase 1, liver isoform: 116346407, 116347798; carnitine O-palmitoyltransferase 2: CPT2 (116349138).
Malonate => Malonyl-CoA. ATP + Malonate + CoA <=> AMP + Diphosphate + Malonyl-CoA (R12300, EC 6.2.1.76, 6.2.1.-). Catalysed by malonyl-CoA/methylmalonyl-CoA synthetase: Acsf3 (116340216).

Other genes on the map
116336979: elongation of very long chain fatty acids protein 4-like [K10249; EC 2.3.1.199]
116348985: elongation of very long chain fatty acids protein 5-like [K10249; EC 2.3.1.199]
116351671: elongation of very long chain fatty acids protein 4-like [K10249; EC 2.3.1.199]
116338420: estradiol 17-beta-dehydrogenase 8 [K13370; EC 1.1.1.62, 1.1.1.239]

Modules complete in this genome
beta-Oxidation, acyl-CoA synthesis (M00086)
Fatty acid elongation in endoplasmic reticulum (M00415)
Fatty acid biosynthesis, initiation (M00082)
Fatty acid biosynthesis, elongation (M00083)
Fatty acid elongation in mitochondria (M00085)
beta-Oxidation (M00087)
beta-Oxidation, peroxisome, VLCFA (M00861)
